Pathway: Streptomycin biosynthesis - Campylobacter jejuni subsp. jejuni 00-2425
KEGG pathway cjei00521
Organism: Campylobacter jejuni subsp. jejuni 00-2425 (Prokaryotes > Bacteria > Campylobacterota > Campylobacter)
The steps and any description are KEGG's general ones. This genome's genes are matched to them by orthology.
Class: Metabolism > Biosynthesis of other secondary metabolites

Streptomycin is an aminocyclitol-aminoglycoside antibiotic produced by Streptomyces griseus. Streptomycin consists of aminocyclitol (streptidine), 6-deoxyhexose (streptose), and N-methyl-L-glucosamine moieties, which are formed by independent biosynthetic pathways. All of the moieties are derived from D-glucose. The streptidine moiety is synthesized via myo-inositol, which is then oxidized at C-1 and transaminated to give scyllo-inosamine. After phosphorylation, the compound is transamidinated by arginine. The same procedure is repeated at the C-3 position. The streptose moiety is made from D-glucose via a dTDP-glucose pathway. The exact biosynthetic route for the N-methyl-L-glucosamine moiety is unknown, though the biosynthetic gene cluster have been proposed.

## Reactions
- dTDP-4-oxo-6-deoxy-D-glucose <=> dTDP-4-dehydro-beta-L-rhamnose (R06514, EC 5.1.3.13). Catalysed by dTDP-4-dehydrorhamnose 3,5-epimerase: N135_01522.
- D-Glucose 1-phosphate <=> D-Glucose 6-phosphate (R08639, EC 5.4.2.2). Catalysed by phosphomannomutase / phosphoglucomutase: N135_01496.
- 1D-myo-Inositol 3-phosphate => myo-Inositol. 1D-myo-Inositol 3-phosphate + H2O <=> myo-Inositol + Orthophosphate (R01187, EC 3.1.3.25). Catalysed by myo-inositol-1(or 4)-monophosphatase: N135_00128.
